One subsystem of AGORA2 Escherichia coli DEC1B, a genome-scale metabolic model of Escherichia coli DEC1B, version 2.01: 4 reactions and 4 genes.

1. NADH:hydroxylamine oxidoreductase
   H2O + NAD+ + Ammonium ⇌ 2 H+ + Hydroxylamine + NADH  (cytosol)
   Genes: WP_000458817.1 or BC88_RS19170

2. nitric oxide dioxygenase, EC 1.14.12.17
   NADH + 2 Nitric oxide + 2 O2 → H+ + NAD+ + 2 Nitrate  (cytosol)
   Genes: 868134.3.2926_88.peg

3. nitric oxide dioxygenase, EC 1.14.12.17
   NADPH + 2 Nitric oxide + 2 O2 → H+ + NADP+ + 2 Nitrate  (cytosol)
   Genes: 868134.3.2926_88.peg

4. Ureidoglycolate hydrolase, EC 3.5.3.19
   H2O + 2 H+ + (-)-Ureidoglycolate → CO2 + glyoxylate + 2 Ammonium  (cytosol)
   Genes: BC88_RS21250

Subsystem: Nitrogen metabolism